AGORA2 Klebsiella pneumoniae subsp pneumoniae WGLW5: Sulfur metabolism
Organism: Klebsiella pneumoniae subsp pneumoniae WGLW5
12 reactions and 25 genes.
Reactions are grouped by the subsystem they have in other AGORA2 strains.

1. S-Alkyl-L-cysteine S-oxide alkyl-sulfenate-lyase (ACOASL)
   S-Alkyl-L-cysteine S-oxide <-> 2-aminoacrylic acid + Alkyl sulfenate  (cytoplasm)
   Genes: WP_004174416.1 or HMPREF1308_RS09170 or WP_004149836.1

2. thiol-containing-reductant:hydroperoxide oxidoreductase (H2O2OR)
   2 Aryl thiol + Hydroperoxide <-> H2O + alcohol + Oxidized thiol-containing reductant (R-S-S-R)  (cytoplasm)
   Genes: WP_002913805.1 or WP_004178733.1 or WP_004184167.1

3. 2-mercaptoethanesulfonate,acetoacetate:NADP+ oxidoreductase (MESAAOR)
   Acetoacetate + Coenzyme M + NADP+ <-> CO2 + NADPH + 2-(2-Oxopropylthio)ethanesulfonate  (cytoplasm)
   Genes: WP_019704416.1

4. S-Methyl-3-phospho-1-thio-D-glycerate phosphohydrolase (MPTGPH)
   H2O + S-Methyl-3-phospho-1-thio-D-glycerate <-> H+ + S-Methyl-1-thio-D-glycerate + phosphate  (cytoplasm)
   Genes: WP_002920257.1 or HMPREF1308_RS07435

5. Sulfate adenyltransferase (SADT2), EC 2.7.7.4
   ATP + GTP + H2O + sulfate -> 5-adenylyl sulfate(2-) + GDP + phosphate + Diphosphate  (cytoplasm)
   Genes: (WP_002915160.1 or HMPREF1308_RS10590) and HMPREF1308_RS10595

6. Taurine dioxygenase (TAUDO), EC 1.14.11.17
   2-Oxoglutarate + O2 + Taurine -> Aminoacetaldehyde + CO2 + H+ + Sulfite + Succinate  (cytoplasm)
   Genes: HMPREF1308_RS24590

7. sulfite reductase (NADPH2) (SULR), EC 1.8.2.2
   3 H2O + Hydrogen sulfide + 3 NADP+ <-> 5 H+ + 3 NADPH + Sulfite  (cytoplasm)
   Genes: HMPREF1308_RS10570 and HMPREF1308_RS10565

8. Thiosulfate Sulfurtransferase (THSFST), EC 2.8.1.1
   hydrogen cyanide + thiosulfate(2-) <-> H+ + Sulfite + thiocyanate  (cytoplasm)
   Genes: HMPREF1308_RS07265

9. Thiosulfate thiol sulfurtransferase (TSULST)
   2 Reduced glutathione + thiosulfate(2-) <-> Oxidized glutathione + Hydrogen sulfide + Sulfite  (cytoplasm)
   Genes: WP_002908867.1

10. FMN-dependent monooxygenase taurine (TFMO2)
   Reduced FMN + O2 + Taurine -> Aminoacetaldehyde + FMN + H2O + H+ + Sulfite  (cytoplasm)
   Genes: HMPREF1308_RS16045 or HMPREF1308_RS21335 or WP_002898293.1 or WP_004184388.1 or HMPREF1308_RS10415 or WP_004185444.1

11. AMP,sulfite:thioredoxin-disulfide oxidoreductase(adenosine-5-phosphosulfate-forming) (PAAMOR), EC 1.8.4.10
   H2O + Phosphoadenosine phosphosulfate + Reduced thioredoxin -> AMP + 2 H+ + phosphate + Sulfite + Oxidized thioredoxin  (cytoplasm)
   Genes: HMPREF1308_RS10575 and unknown gene

12. Thioredoxin reductase (EC 1.8.1.9) (TRDRr)
   H+ + NADPH + Oxidized thioredoxin <-> NADP+ + Reduced thioredoxin  (cytoplasm)
   Genes: HMPREF1308_RS21565

Genes: WP_004174416.1, HMPREF1308_RS09170, WP_004149836.1, WP_002913805.1, WP_004178733.1, WP_004184167.1, WP_019704416.1, WP_002920257.1, HMPREF1308_RS07435, HMPREF1308_RS10575, WP_002915160.1, HMPREF1308_RS10590, HMPREF1308_RS10595, HMPREF1308_RS10570, HMPREF1308_RS10565, HMPREF1308_RS24590, HMPREF1308_RS16045, HMPREF1308_RS21335, WP_002898293.1, WP_004184388.1, HMPREF1308_RS10415, WP_004185444.1, HMPREF1308_RS07265, HMPREF1308_RS21565, WP_002908867.1